One subsystem of AGORA2 Staphylococcus aureus M1520, a genome-scale metabolic model of Staphylococcus aureus M1520, version 2.01: 8 reactions and 5 genes.

1. 1-deoxy-D-xylulose 5-phosphate synthase, EC 4.1.3.37
   Glyceraldehyde 3-phosphate + H+ + Pyruvate => CO2 + 1-deoxy-D-xylulose 5-phosphate  (cytosol)

2. geranylgeranyltranstransferase, EC 2.5.1.81
   2-trans,6-trans,10-trans-geranylgeranyl diphosphate(3-) + Isopentenyl diphosphate => all-trans-Pentaprenyl diphosphate + Diphosphate  (cytosol)
   Genes: UEC_RS13295 or UEC_RS13305

3. trans-pentaprenyltranstransferase, EC 2.5.1.90
   Isopentenyl diphosphate + all-trans-Pentaprenyl diphosphate => all-trans-Hexaprenyl diphosphate + Diphosphate  (cytosol)
   Genes: UEC_RS13295 or UEC_RS13305

4. trans-hexaprenyltranstransferase, EC 2.5.1.30
   all-trans-Hexaprenyl diphosphate + Isopentenyl diphosphate => all-trans-Heptaprenyl diphosphate + Diphosphate  (cytosol)
   Genes: UEC_RS13305 and UEC_RS13295

5. all-trans-Heptaprenyltransferase, EC 2.5.1.90
   all-trans-Heptaprenyl diphosphate + Isopentenyl diphosphate => all-trans-Octaprenyl diphosphate + Diphosphate  (cytosol)

6. 2-C-methyl-D-erythritol 4-phosphate cytidylyltransferase, EC 2.7.7.60
   2-C-methyl-D-erythritol 4-phosphate + CTP + H+ => 4-(cytidine 5-diphospho)-2-C-methyl-D-erythritol + Diphosphate  (cytosol)
   Genes: UEC_RS07855 or UEC_RS07835

7. 4-(cytidine 5-diphospho)-2-C-methyl-D-erythritol kinase, EC 2.7.1.148
   4-(cytidine 5-diphospho)-2-C-methyl-D-erythritol + ATP => 2-phospho-4-(cytidine 5-diphospho)-2-C-methyl-D-erythritol + ADP + H+  (cytosol)
   Genes: UEC_RS08915

8. prenyl transferase, EC 2.5.1.30
   Farnesyl diphosphate + 4 Isopentenyl diphosphate => all-trans-Heptaprenyl diphosphate + 4 Diphosphate  (cytosol)

Subsystem: Terpenoid backbone biosynthesis